Cardiolipin Biosynthesis CL(14:1(9Z)/18:1(11Z)/18:3(9Z,12Z,15Z)/20:4(5Z,8Z,11Z,14Z)) (SMP0097519, PW098542)

Organism: Drosophila melanogaster
Category: Metabolite Pathway / Metabolic

Reactions:
1. NADH + Dihydroxyacetone phosphate + Hydrogen Ion => NAD + Glycerol 3-phosphate; catalyst: Glycerol-3-phosphate dehydrogenase [NAD(+)], cytoplasmic (Gpdh)
2. Myristoleoyl-CoA + Glycerol 3-phosphate => Coenzyme A + LPA(14:1(9Z)/0:0); catalyst: BcDNA.GH07066 (mino)
3. LPA(14:1(9Z)/0:0) + cis-Vaccenoyl-CoA => Coenzyme A + PA(14:1(9Z)/18:1(11Z)); catalyst: 1-acyl-sn-glycerol-3-phosphate acyltransferase (Agpat1)
4. Transport: PA(14:1(9Z)/18:1(11Z)) [Mitochondrial Outer Membrane] => PA(14:1(9Z)/18:1(11Z)) [Mitochondrial Inner Membrane]
5. Cytidine triphosphate + PA(14:1(9Z)/18:1(11Z)) => CDP-DG(14:1(9Z)/18:1(11Z)) + Pyrophosphate; catalyst: Phosphatidate cytidylyltransferase (CdsA-RA); EC 2.7.7.41
6. CDP-DG(14:1(9Z)/18:1(11Z)) + Glycerol 3-phosphate => Cytidine monophosphate + PGP(14:1(9Z)/18:1(11Z)); catalyst: CDP-diacylglycerol--glycerol-3-phosphate 3-phosphatidyltransferase (PL D); EC 2.7.8.5
7. PGP(14:1(9Z)/18:1(11Z)) + Water => PG(14:1(9Z)/18:1(11Z)) + Phosphate; catalyst: Phosphatidylglycerophosphatase and protein-tyrosine phosphatase 1 (PTPMT1)
8. CDP-DG(18:3(9Z,12Z,15Z)/20:4(5Z,8Z,11Z,14Z)) + PG(14:1(9Z)/18:1(11Z)) => Cytidine monophosphate + CL(14:1(9Z)/18:1(11Z)/18:3(9Z,12Z,15Z)/20:4(5Z,8Z,11Z,14Z)); catalyst: Probable cardiolipin synthase (CMP-forming) (CLS)

Linked pathways:
Glycolysis via Dihydroxyacetone phosphate

Proteins:
Phosphatidate cytidylyltransferase (CdsA-RA, B6IDT4); BcDNA.GH07066 (mino, Q9Y137); 1-acyl-sn-glycerol-3-phosphate acyltransferase (Agpat1, Q9VYJ4); Glycerol-3-phosphate dehydrogenase [NAD(+)], cytoplasmic (Gpdh, Q9VML0); CDP-diacylglycerol--glycerol-3-phosphate 3-phosphatidyltransferase (PL D, Q9VE36); Phosphatidylglycerophosphatase and protein-tyrosine phosphatase 1 (PTPMT1, Q9VCI6); Probable cardiolipin synthase (CMP-forming) (CLS, Q9VBN4)

Metabolites:
CDP-DG(14:1(9Z)/18:1(11Z)); CDP-DG(18:3(9Z,12Z,15Z)/20:4(5Z,8Z,11Z,14Z)); CL(14:1(9Z)/18:1(11Z)/18:3(9Z,12Z,15Z)/20:4(5Z,8Z,11Z,14Z)); Coenzyme A; Cytidine monophosphate; Cytidine triphosphate; Dihydroxyacetone phosphate; Glycerol 3-phosphate; Hydrogen Ion; LPA(14:1(9Z)/0:0); Myristoleoyl-CoA; NAD; NADH; PA(14:1(9Z)/18:1(11Z)); PG(14:1(9Z)/18:1(11Z)); PGP(14:1(9Z)/18:1(11Z)); Phosphate; Pyrophosphate; Water; cis-Vaccenoyl-CoA

Description:
Cardiolipin (CL) is an important component of the inner mitochondrial membrane where it constitutes about 20% of the total lipid composition. It is essential for the optimal function of numerous enzymes that are involved in mitochondrial energy metabolism (Wikipedia). Cardiolipin biosynthesis occurs mainly in the mitochondria, but there also exists an alternative synthesis route for CDP-diacylglycerol that takes place in the endoplasmic reticulum. This second route may supplement this pathway. All membrane-localized enzymes are coloured dark green in the image. First, dihydroxyacetone phosphate (or glycerone phosphate) from glycolysis is used by the cytosolic enzyme glycerol-3-phosphate dehydrogenase [NAD(+)] to synthesize sn-glycerol 3-phosphate. Second, the mitochondrial outer membrane enzyme glycerol-3-phosphate acyltransferase esterifies an acyl-group to the sn-1 position of sn-glycerol 3-phosphate to form 1-acyl-sn-glycerol 3-phosphate (lysophosphatidic acid or LPA). Third, the enzyme 1-acyl-sn-glycerol-3-phosphate acyltransferase converts LPA into phosphatidic acid (PA or 1,2-diacyl-sn-glycerol 3-phosphate) by esterifying an acyl-group to the sn-2 position of the glycerol backbone. PA is then transferred to the inner mitochondrial membrane to continue cardiolipin synthesis. Fourth, magnesium-dependent phosphatidate cytidylyltransferase catalyzes the conversion of PA into CDP-diacylglycerol. Fifth, CDP-diacylglycerol--glycerol-3-phosphate 3-phosphatidyltransferase synthesizes phosphatidylglycerophosphate (PGP). Sixth, phosphatidylglycerophosphatase and protein-tyrosine phosphatase dephosphorylates PGP to form phosphatidylglycerol (PG). Last, cardiolipin synthase catalyzes the synthesis of cardiolipin by transferring a phosphatidyl group from a second CDP-diacylglycerol to PG. It requires a divalent metal cation cofactor.

References:
PMID 21676256, PMID 22409430, PMID 21985965, PMID 10731132, PMID 12537568, PMID 12537572